Generated by homology with MetaCyc database (JunGeng/Microbiota-D3): sucrose biosynthesis II
Organism: Amedibacillus dolichus DSM 3991
4 reactions and 4 genes.

1. glucokinase;alpha-D-glucopyranose 6-kinase;ATP:D-glucose 6-phosphotransferase;hexokinase, EC 2.7.1.1, 2.7.1.2
   ATP + D-Glucose => ADP + D-glucose-6-phosphate + H+  (system)
   Genes: EUBDOL_RS01695 [WP_004797900.1]
   Rhea 17825; KEGG R01786, R00299

2. phosphoglucomutase;alpha-phosphoglucomutase, EC 5.4.2.2
   alpha-D-glucopyranose 1-phosphate <=> D-glucose-6-phosphate  (system)
   Genes: EUBDOL_RS10090 [WP_004800854.1]
   Rhea 23539; KEGG R00959

3. phosphohexose isomerase;phosphoglucose isomerase;glucose-6-phosphate isomerase;Glucose-6-phosphate isomerase;glucose 6-phosphate isomerase, EC 5.3.1.9
   D-glucose-6-phosphate <=> beta-D-fructofuranose 6-phosphate  (system)
   Genes: EUBDOL_RS07245 [WP_004800133.1]
   Rhea 11819; KEGG R00771

4. UTP-glucose-1-phosphate uridylyltransferase;UTP--glucose-1-phosphate uridylyltransferase;UDP-glucose pyrophosphorylase;UTPmdashglucose-1-phosphate uridylyltransferase;UTP:glucose-1-phosphate uridylyltransferase;UDP-galactose/glucose pyrophosphorylase;UDP-D-glucose pyrophosphorylase, EC 2.7.7.64, 2.7.7.9
   alpha-D-glucopyranose 1-phosphate + H+ + UTP <=> UDP-alpha-D-glucose + diphosphate  (system)
   Genes: galU [WP_004798689.1]
   Evidence: PMID 16829585
   Rhea 19892; KEGG R00289